Histidine metabolism in an organism or community that the file does not name
Subsystem of H. lacustris strain nies (asaldivar93/haematococcus_lacustris), a genome-scale metabolic model of an organism or community that the file does not name. It holds 9 reactions and 8 genes.
The model file names no subsystems; reactions are grouped by the subsystem or pathway that their identifiers have in BiGG, VMH, KEGG or MetaCyc, so a group may be only a fragment of its pathway.

- 1-(5-Phosphoribosyl)-5-[(5-phosphoribosylamino)methylideneamino]imidazole-4-carboxamide -> 5-[(5-phospho-1-deoxyribulos-1-ylamino)methylideneamino]-1-(5-phosphoribosyl)imidazole-4-carboxamide in the chloroplast. 1-(5-phosphoribosyl)-5-[(5-phosphoribosylamino)methylideneamino]imidazole-4-carboxamide isomerase, chloroplast (EC 5.3.1.16), encoded by KAJ9533295.1.
- 5-[(5-phospho-1-deoxyribulos-1-ylamino)methylideneamino]-1-(5-phosphoribosyl)imidazole-4-carboxamide + L-Glutamine -> 5-Amino-1-(5-Phospho-D-ribosyl)imidazole-4-carboxamide + D-erythro-1-(Imidazol-4-yl)glycerol 3-phosphate + L-Glutamate + H+ in the chloroplast. imizadole glycerol phosphate synthase, chloroplast (EC 2.4.2.-, 4.1.3.-, 4.3.2.), encoded by KAJ9528942.1.
- D-erythro-1-(Imidazol-4-yl)glycerol 3-phosphate -> 3-(Imidazol-4-yl)-2-oxopropyl phosphate + H2O in the chloroplast. imidazoleglycerol-phosphate dehydratase, chloroplast (EC 4.2.1.19), encoded by KAJ9533050.1.
- L-Histidinol phosphate + 2-Oxoglutarate <-> L-Glutamate + 3-(Imidazol-4-yl)-2-oxopropyl phosphate in the chloroplast. 5-Amino-2-oxopentanoate:2-oxoglutarate aminotransferase, chloroplast (EC 2.6.1.9), encoded by KAJ9521966.1.
- H2O + L-Histidinol phosphate -> L-Histidinol + Phosphate in the chloroplast. histidinol-phosphatase, chloroplast (EC 3.1.3.15), encoded by KAJ9530649.1.
- L-Histidinol phosphate + H+ + H2O -> L-Histidinol + Phosphate in the cytoplasm. histidinol-phosphatase, cytosol (EC 3.1.3.15), encoded by KAJ9530649.1.
- H2O + L-Histidinol + 2 NAD+ -> 4 H+ + L-Histidine + 2 NADH in the cytoplasm. histidinol dehydrogenase, cytosol (EC 1.1.1.23), encoded by KAJ9519275.1.
- H2O + Histamine + O2 -> H+ + Hydrogen peroxide + Imidazole-4-acetaldehyde + Ammonium in the cytoplasm. amine oxidase (EC 1.4.3.22, 1.4.3.6), encoded by KAJ9529169.1.
- Imidazole-4-acetaldehyde + H2O + NAD+ -> Imidazole-4-acetate + 2 H+ + NADH in the cytoplasm. aldehyde dehydrogenase (NAD+), Imidazole-4-acetate forming (EC 1.2.1.3), encoded by KAJ9534870.1.

Genes: KAJ9533050.1, KAJ9528942.1, KAJ9533295.1, KAJ9521966.1, KAJ9530649.1, KAJ9519275.1, KAJ9534870.1, KAJ9529169.1